AGORA2 Shigella flexneri K 272: Vitamin B6 metabolism
Organism: Shigella flexneri K 272
13 reactions and 15 genes.

1. Erythrose 4-phosphate dehydrogenase (E4PD), EC 1.2.1.72
   D-Erythrose 4-phosphate + H2O + NAD+ <-> 4-Phospho-D-erythronate + 2 H+ + NADH  (cytosol)
   Genes: 766148.3.2015.peg or 766148.3.2119.peg or 766148.3.2120.peg

2. Erythronate 4-phosphate (4per) dehydrogenase (PERD), EC 1.1.1.290
   4-Phospho-D-erythronate + NAD+ <-> H+ + NADH + 2-Oxo-3-hydroxy-4-phosphobutanoate  (cytosol)
   Genes: 766148.3.3106_3.peg or 766148.3.3714_4.peg

3. O-Phospho-4-hydroxy-L-threonine:2-oxoglutarate aminotransferase (OHPBAT), EC 2.6.1.52
   L-glutamate + 2-Oxo-3-hydroxy-4-phosphobutanoate <-> 2-Oxoglutarate + O-Phospho-4-hydroxy-L-threonine  (cytosol)
   Genes: 766148.3.1386.peg

4. 4-Hydroxy-L-threonine synthase (4HTHRS), EC 4.2.3.1
   H2O + O-Phospho-4-hydroxy-L-threonine -> 4-Hydroxy-L-threonine + phosphate  (cytosol)
   Genes: SFK272_RS01660

5. NAD-dependent threonine 4-phosphate dehydrogenase (PHTHRDH), EC 1.1.1.262
   NAD+ + O-Phospho-4-hydroxy-L-threonine <-> 2-Amino-3-oxo-4-phosphonooxybutyrate + H+ + NADH  (cytosol)
   Genes: 766148.3.406_6.peg

6. pyridoxine 5-phosphate synthase (PDX5PSYN), EC 2.6.99.2
   3-Amino-2-oxopropyl phosphate + 1-deoxy-D-xylulose 5-phosphate -> 2 H2O + H+ + Pyridoxine 5-phosphate + phosphate  (cytosol)
   Genes: 766148.3.3355.peg

7. Pyridoxine 5-Phosphate Oxidase (PDX5PO), EC 1.4.3.5
   O2 + Pyridoxine 5-phosphate -> Hydrogen peroxide + Pyridoxal 5-phosphate  (cytosol)
   Genes: 766148.3.2339.peg

8. pyridoxine 5-phosphate oxidase (anaerboic (PDX5PO2), EC 1.4.3.5
   NAD+ + Pyridoxine 5-phosphate -> H+ + NADH + Pyridoxal 5-phosphate  (cytosol)

9. Pyridoxine biosynthesis glutamine amidotransferase (PLPS), EC 2.4.2.-
   Glyceraldehyde 3-phosphate + L-glutamine + D-ribulose 5-phosphate(2-) -> L-glutamate + 3 H2O + H+ + phosphate + Pyridoxal 5-phosphate  (cytosol)

10. Pyridoxamine Kinase (PYDAMK), EC 2.7.1.35
   ATP + Pyridoxamine -> ADP + H+ + Pyridoxamine 5-phosphate  (cytosol)
   Genes: SFK272_RS11245 or SFK272_RS15500

11. Pyridoxamine 5-Phosphate Oxidase (PYAM5POr), EC 1.4.3.5
   H2O + O2 + Pyridoxamine 5-phosphate -> Hydrogen peroxide + Ammonium + Pyridoxal 5-phosphate  (cytosol)
   Genes: SFK272_RS11255

12. Pyridoxal Kinase (PYDXK), EC 2.7.1.35
   ATP + Pyridoxal -> ADP + H+ + Pyridoxal 5-phosphate  (cytosol)
   Genes: 766148.3.2337_11.peg or 766148.3.3202_11.peg

13. Pyridoxine Kinase (PYDXNK), EC 2.7.1.35
   ATP + Pyridoxine -> ADP + H+ + Pyridoxine 5-phosphate  (cytosol)
   Genes: SFK272_RS11245 or SFK272_RS15500

Genes: SFK272_RS01660, 766148.3.2015.peg, 766148.3.2119.peg, 766148.3.2120.peg, 766148.3.1386.peg, 766148.3.2339.peg, 766148.3.3355.peg, 766148.3.3106_3.peg, 766148.3.3714_4.peg, 766148.3.406_6.peg, SFK272_RS11255, SFK272_RS11245, SFK272_RS15500, 766148.3.2337_11.peg, 766148.3.3202_11.peg